# Fatty acid metabolism - Stutzerimonas stutzeri DSM 4166
KEGG pathway psr01212
Organism: Stutzerimonas stutzeri DSM 4166 (Prokaryotes > Bacteria > other Gammaproteobacteria > Stutzerimonas)
Projected from a reference pathway through KEGG orthologs, so not all of it need apply to this organism.
Class: Pathway map

Fatty acid biosynthesis, elongation (module M00083, complete in this genome):
Step 1: Acetyl-[acyl-carrier protein] + Malonyl-[acyl-carrier protein] => Acetoacetyl-[acp]. Acetyl-[acyl-carrier protein] + Malonyl-[acyl-carrier protein] <=> Acetoacetyl-[acp] + CO2 + Acyl-carrier protein (R04355, EC 2.3.1.179, 2.3.1.41). Catalysed by 3-oxoacyl-[acyl-carrier-protein] synthase I: fabB (PSTAA_1918); 3-oxoacyl-[acyl-carrier-protein] synthase II: fabF (PSTAA_2741).
Step 2: Acetoacetyl-[acp] => (3R)-3-Hydroxybutanoyl-[acyl-carrier protein]. (3R)-3-Hydroxybutanoyl-[acyl-carrier protein] + NADP+ <=> Acetoacetyl-[acp] + NADPH + H+ (R04533, EC 1.1.1.100). Catalysed by 3-oxoacyl-[acyl-carrier protein] reductase: PSTAA_2030, fabG-1 (PSTAA_2743), fabG-2 (PSTAA_3314).
Step 3: (3R)-3-Hydroxybutanoyl-[acyl-carrier protein] => But-2-enoyl-[acyl-carrier protein]. (3R)-3-Hydroxybutanoyl-[acyl-carrier protein] <=> But-2-enoyl-[acyl-carrier protein] + H2O (R04428, EC 4.2.1.59). Catalysed by 3-hydroxyacyl-[acyl-carrier protein] dehydratase / trans-2-decenoyl-[acyl-carrier protein] isomerase: fabA (PSTAA_1919); 3-hydroxyacyl-[acyl-carrier-protein] dehydratase: fabZ (PSTAA_1571).
Step 4: But-2-enoyl-[acyl-carrier protein] => Butyryl-[acp]. Butyryl-[acp] + NAD+ <=> But-2-enoyl-[acyl-carrier protein] + NADH + H+ (R04429, EC 1.3.1.9). Catalysed by enoyl-[acyl-carrier protein] reductase I: PSTAA_2289. Alternatively: Butyryl-[acp] + NADP+ <=> But-2-enoyl-[acyl-carrier protein] + NADPH + H+ (R04430, EC 1.3.1.10). Catalysed by enoyl-[acyl-carrier protein] reductase I: PSTAA_2289.
Step 5: Butyryl-[acp] + Malonyl-[acyl-carrier protein] => 3-Oxohexanoyl-[acp]. Butyryl-[acp] + Malonyl-[acyl-carrier protein] <=> 3-Oxohexanoyl-[acp] + CO2 + Acyl-carrier protein (R04952, EC 2.3.1.179, 2.3.1.41). Catalysed by 3-oxoacyl-[acyl-carrier-protein] synthase I: fabB; 3-oxoacyl-[acyl-carrier-protein] synthase II: fabF.
Step 6: 3-Oxohexanoyl-[acp] => (3R)-3-Hydroxyhexanoyl-[acyl-carrier protein]. (3R)-3-Hydroxyhexanoyl-[acyl-carrier protein] + NADP+ <=> 3-Oxohexanoyl-[acp] + NADPH + H+ (R04953, EC 1.1.1.100). Catalysed by 3-oxoacyl-[acyl-carrier protein] reductase: PSTAA_2030, fabG-1, fabG-2.
Step 7: (3R)-3-Hydroxyhexanoyl-[acyl-carrier protein] => trans-Hex-2-enoyl-[acp]. (3R)-3-Hydroxyhexanoyl-[acyl-carrier protein] <=> trans-Hex-2-enoyl-[acp] + H2O (R04954, EC 4.2.1.59). Catalysed by 3-hydroxyacyl-[acyl-carrier protein] dehydratase / trans-2-decenoyl-[acyl-carrier protein] isomerase: fabA; 3-hydroxyacyl-[acyl-carrier-protein] dehydratase: fabZ.
Step 8: trans-Hex-2-enoyl-[acp] => Hexanoyl-[acp]. Hexanoyl-[acp] + NAD+ <=> trans-Hex-2-enoyl-[acp] + NADH + H+ (R04955, EC 1.3.1.9). Catalysed by enoyl-[acyl-carrier protein] reductase I: PSTAA_2289. Alternatively: Hexanoyl-[acp] + NADP+ <=> trans-Hex-2-enoyl-[acp] + NADPH + H+ (R04956, EC 1.3.1.10). Catalysed by enoyl-[acyl-carrier protein] reductase I: PSTAA_2289.
Step 9: Hexanoyl-[acp] + Malonyl-[acyl-carrier protein] => 3-Oxooctanoyl-[acp]. Hexanoyl-[acp] + Malonyl-[acyl-carrier protein] <=> 3-Oxooctanoyl-[acp] + CO2 + Acyl-carrier protein (R04957, EC 2.3.1.179, 2.3.1.41). Catalysed by 3-oxoacyl-[acyl-carrier-protein] synthase I: fabB; 3-oxoacyl-[acyl-carrier-protein] synthase II: fabF.
Step 10: 3-Oxooctanoyl-[acp] => (3R)-3-Hydroxyoctanoyl-[acyl-carrier protein]. (3R)-3-Hydroxyoctanoyl-[acyl-carrier protein] + NADP+ <=> 3-Oxooctanoyl-[acp] + NADPH + H+ (R04536, EC 1.1.1.100). Catalysed by 3-oxoacyl-[acyl-carrier protein] reductase: PSTAA_2030, fabG-1, fabG-2.
Step 11: (3R)-3-Hydroxyoctanoyl-[acyl-carrier protein] => trans-Oct-2-enoyl-[acp]. (3R)-3-Hydroxyoctanoyl-[acyl-carrier protein] <=> trans-Oct-2-enoyl-[acp] + H2O (R04537, EC 4.2.1.59). Catalysed by 3-hydroxyacyl-[acyl-carrier protein] dehydratase / trans-2-decenoyl-[acyl-carrier protein] isomerase: fabA; 3-hydroxyacyl-[acyl-carrier-protein] dehydratase: fabZ.
Step 12: trans-Oct-2-enoyl-[acp] => Octanoyl-[acp]. Octanoyl-[acp] + NAD+ <=> trans-Oct-2-enoyl-[acp] + NADH + H+ (R04958, EC 1.3.1.9). Catalysed by enoyl-[acyl-carrier protein] reductase I: PSTAA_2289. Alternatively: Octanoyl-[acp] + NADP+ <=> trans-Oct-2-enoyl-[acp] + NADPH + H+ (R04959, EC 1.3.1.10). Catalysed by enoyl-[acyl-carrier protein] reductase I: PSTAA_2289.
Step 13: Octanoyl-[acp] + Malonyl-[acyl-carrier protein] => 3-Oxodecanoyl-[acp]. Octanoyl-[acp] + Malonyl-[acyl-carrier protein] <=> 3-Oxodecanoyl-[acp] + CO2 + Acyl-carrier protein (R04960, EC 2.3.1.179, 2.3.1.41). Catalysed by 3-oxoacyl-[acyl-carrier-protein] synthase I: fabB; 3-oxoacyl-[acyl-carrier-protein] synthase II: fabF.
Step 14: 3-Oxodecanoyl-[acp] => (3R)-3-Hydroxydecanoyl-[acyl-carrier protein]. (3R)-3-Hydroxydecanoyl-[acyl-carrier protein] + NADP+ <=> 3-Oxodecanoyl-[acp] + NADPH (R04534, EC 1.1.1.100). Catalysed by 3-oxoacyl-[acyl-carrier protein] reductase: PSTAA_2030, fabG-1, fabG-2.
Step 15: (3R)-3-Hydroxydecanoyl-[acyl-carrier protein] => trans-Dec-2-enoyl-[acp]. (3R)-3-Hydroxydecanoyl-[acyl-carrier protein] <=> trans-Dec-2-enoyl-[acp] + H2O (R04535, EC 4.2.1.59). Catalysed by 3-hydroxyacyl-[acyl-carrier protein] dehydratase / trans-2-decenoyl-[acyl-carrier protein] isomerase: fabA; 3-hydroxyacyl-[acyl-carrier-protein] dehydratase: fabZ.
Step 16: trans-Dec-2-enoyl-[acp] => Decanoyl-[acp]. Decanoyl-[acp] + NAD+ <=> trans-Dec-2-enoyl-[acp] + NADH + H+ (R04961, EC 1.3.1.9). Catalysed by enoyl-[acyl-carrier protein] reductase I: PSTAA_2289. Alternatively: Decanoyl-[acp] + NADP+ <=> trans-Dec-2-enoyl-[acp] + NADPH + H+ (R04962, EC 1.3.1.10). Catalysed by enoyl-[acyl-carrier protein] reductase I: PSTAA_2289.
Step 17: Decanoyl-[acp] + Malonyl-[acyl-carrier protein] => 3-Oxododecanoyl-[acp]. Decanoyl-[acp] + Malonyl-[acyl-carrier protein] <=> 3-Oxododecanoyl-[acp] + CO2 + Acyl-carrier protein (R04963, EC 2.3.1.179, 2.3.1.41). Catalysed by 3-oxoacyl-[acyl-carrier-protein] synthase I: fabB; 3-oxoacyl-[acyl-carrier-protein] synthase II: fabF.
Step 18: 3-Oxododecanoyl-[acp] => (3R)-3-Hydroxydodecanoyl-[acyl-carrier protein]. (3R)-3-Hydroxydodecanoyl-[acyl-carrier protein] + NADP+ <=> 3-Oxododecanoyl-[acp] + NADPH + H+ (R04964, EC 1.1.1.100). Catalysed by 3-oxoacyl-[acyl-carrier protein] reductase: PSTAA_2030, fabG-1, fabG-2.
Step 19: (3R)-3-Hydroxydodecanoyl-[acyl-carrier protein] => trans-Dodec-2-enoyl-[acp]. (3R)-3-Hydroxydodecanoyl-[acyl-carrier protein] <=> trans-Dodec-2-enoyl-[acp] + H2O (R04965, EC 4.2.1.59). Catalysed by 3-hydroxyacyl-[acyl-carrier protein] dehydratase / trans-2-decenoyl-[acyl-carrier protein] isomerase: fabA; 3-hydroxyacyl-[acyl-carrier-protein] dehydratase: fabZ.
Step 20: trans-Dodec-2-enoyl-[acp] => Dodecanoyl-[acyl-carrier protein]. Dodecanoyl-[acyl-carrier protein] + NAD+ <=> trans-Dodec-2-enoyl-[acp] + NADH + H+ (R04724, EC 1.3.1.9). Catalysed by enoyl-[acyl-carrier protein] reductase I: PSTAA_2289. Alternatively: Dodecanoyl-[acyl-carrier protein] + NADP+ <=> trans-Dodec-2-enoyl-[acp] + NADPH + H+ (R04725, EC 1.3.1.10). Catalysed by enoyl-[acyl-carrier protein] reductase I: PSTAA_2289.
Step 21: Dodecanoyl-[acyl-carrier protein] + Malonyl-[acyl-carrier protein] => 3-Oxotetradecanoyl-[acp]. Dodecanoyl-[acyl-carrier protein] + Malonyl-[acyl-carrier protein] <=> 3-Oxotetradecanoyl-[acp] + CO2 + Acyl-carrier protein (R04726, EC 2.3.1.179, 2.3.1.41). Catalysed by 3-oxoacyl-[acyl-carrier-protein] synthase I: fabB; 3-oxoacyl-[acyl-carrier-protein] synthase II: fabF.
Step 22: 3-Oxotetradecanoyl-[acp] => (3R)-3-Hydroxytetradecanoyl-[acyl-carrier protein]. (3R)-3-Hydroxytetradecanoyl-[acyl-carrier protein] + NADP+ <=> 3-Oxotetradecanoyl-[acp] + NADPH + H+ (R04566, EC 1.1.1.100). Catalysed by 3-oxoacyl-[acyl-carrier protein] reductase: PSTAA_2030, fabG-1, fabG-2.
Step 23: (3R)-3-Hydroxytetradecanoyl-[acyl-carrier protein] => trans-Tetradec-2-enoyl-[acp]. (3R)-3-Hydroxytetradecanoyl-[acyl-carrier protein] <=> trans-Tetradec-2-enoyl-[acp] + H2O (R04568, EC 4.2.1.59). Catalysed by 3-hydroxyacyl-[acyl-carrier protein] dehydratase / trans-2-decenoyl-[acyl-carrier protein] isomerase: fabA; 3-hydroxyacyl-[acyl-carrier-protein] dehydratase: fabZ.
Step 24: trans-Tetradec-2-enoyl-[acp] => Tetradecanoyl-[acp]. Tetradecanoyl-[acp] + NAD+ <=> trans-Tetradec-2-enoyl-[acp] + NADH + H+ (R04966, EC 1.3.1.9). Catalysed by enoyl-[acyl-carrier protein] reductase I: PSTAA_2289. Alternatively: Tetradecanoyl-[acp] + NADP+ <=> trans-Tetradec-2-enoyl-[acp] + NADPH + H+ (R04967, EC 1.3.1.10). Catalysed by enoyl-[acyl-carrier protein] reductase I: PSTAA_2289.
Step 25: Tetradecanoyl-[acp] + Malonyl-[acyl-carrier protein] => 3-Oxohexadecanoyl-[acp]. Tetradecanoyl-[acp] + Malonyl-[acyl-carrier protein] <=> 3-Oxohexadecanoyl-[acp] + CO2 + Acyl-carrier protein (R04968, EC 2.3.1.179, 2.3.1.41). Catalysed by 3-oxoacyl-[acyl-carrier-protein] synthase I: fabB; 3-oxoacyl-[acyl-carrier-protein] synthase II: fabF.
Step 26: 3-Oxohexadecanoyl-[acp] => (3R)-3-Hydroxypalmitoyl-[acyl-carrier protein]. (3R)-3-Hydroxypalmitoyl-[acyl-carrier protein] + NADP+ <=> 3-Oxohexadecanoyl-[acp] + NADPH + H+ (R04543, EC 1.1.1.100). Catalysed by 3-oxoacyl-[acyl-carrier protein] reductase: PSTAA_2030, fabG-1, fabG-2.
Step 27: (3R)-3-Hydroxypalmitoyl-[acyl-carrier protein] => trans-Hexadec-2-enoyl-[acp]. (3R)-3-Hydroxypalmitoyl-[acyl-carrier protein] <=> trans-Hexadec-2-enoyl-[acp] + H2O (R04544, EC 4.2.1.59). Catalysed by 3-hydroxyacyl-[acyl-carrier protein] dehydratase / trans-2-decenoyl-[acyl-carrier protein] isomerase: fabA; 3-hydroxyacyl-[acyl-carrier-protein] dehydratase: fabZ.
Step 28: trans-Hexadec-2-enoyl-[acp] => Hexadecanoyl-[acp]. Hexadecanoyl-[acp] + NAD+ <=> trans-Hexadec-2-enoyl-[acp] + NADH + H+ (R04969, EC 1.3.1.9). Catalysed by enoyl-[acyl-carrier protein] reductase I: PSTAA_2289. Alternatively: Hexadecanoyl-[acp] + NADP+ <=> trans-Hexadec-2-enoyl-[acp] + NADPH + H+ (R04970, EC 1.3.1.10). Catalysed by enoyl-[acyl-carrier protein] reductase I: PSTAA_2289.

beta-Oxidation (module M00087, complete in this genome):
Step 1: Palmitoyl-CoA => trans-Hexadec-2-enoyl-CoA. Palmitoyl-CoA + FAD <=> trans-Hexadec-2-enoyl-CoA + FADH2 (R01279, EC 1.3.8.7, 1.3.99.-). Catalysed by acyl-CoA dehydrogenase: PSTAA_1724, PSTAA_2226, PSTAA_3649; acyl-CoA dehydrogenase: fadE (PSTAA_1668).
Step 2: trans-Hexadec-2-enoyl-CoA <=> (S)-3-Hydroxyhexadecanoyl-CoA. (S)-3-Hydroxyhexadecanoyl-CoA <=> trans-Hexadec-2-enoyl-CoA + H2O (R04738, EC 4.2.1.17). Catalysed by enoyl-CoA hydratase: fadB1x (PSTAA_1948); 3-hydroxyacyl-CoA dehydrogenase / enoyl-CoA hydratase / 3-hydroxybutyryl-CoA epimerase / enoyl-CoA isomerase: fadB (PSTAA_1740).
Step 3: (S)-3-Hydroxyhexadecanoyl-CoA <=> 3-Oxopalmitoyl-CoA. (S)-3-Hydroxyhexadecanoyl-CoA + NAD+ <=> 3-Oxopalmitoyl-CoA + NADH + H+ (R04737, EC 1.1.1.35). Catalysed by 3-hydroxyacyl-CoA dehydrogenase / enoyl-CoA hydratase / 3-hydroxybutyryl-CoA epimerase / enoyl-CoA isomerase: fadB; 3-hydroxyacyl-CoA dehydrogenase: PSTAA_0117.
Step 4: 3-Oxopalmitoyl-CoA <=> Tetradecanoyl-CoA + Acetyl-CoA. Tetradecanoyl-CoA + Acetyl-CoA <=> CoA + 3-Oxopalmitoyl-CoA (R03991, EC 2.3.1.16). Catalysed by acetyl-CoA acyltransferase: fadA (PSTAA_1741), PSTAA_2610.
Step 5: Tetradecanoyl-CoA => trans-Tetradec-2-enoyl-CoA. Tetradecanoyl-CoA + FAD <=> trans-Tetradec-2-enoyl-CoA + FADH2 (R03990, EC 1.3.8.7, 1.3.99.-). Catalysed by acyl-CoA dehydrogenase: PSTAA_1724, PSTAA_2226, PSTAA_3649; acyl-CoA dehydrogenase: fadE.
Step 6: trans-Tetradec-2-enoyl-CoA <=> (S)-3-Hydroxytetradecanoyl-CoA. (S)-3-Hydroxytetradecanoyl-CoA <=> trans-Tetradec-2-enoyl-CoA + H2O (R04740, EC 4.2.1.17). Catalysed by enoyl-CoA hydratase: fadB1x; 3-hydroxyacyl-CoA dehydrogenase / enoyl-CoA hydratase / 3-hydroxybutyryl-CoA epimerase / enoyl-CoA isomerase: fadB.
Step 7: (S)-3-Hydroxytetradecanoyl-CoA <=> 3-Oxotetradecanoyl-CoA. (S)-3-Hydroxytetradecanoyl-CoA + NAD+ <=> 3-Oxotetradecanoyl-CoA + NADH (R04739, EC 1.1.1.35). Catalysed by 3-hydroxyacyl-CoA dehydrogenase / enoyl-CoA hydratase / 3-hydroxybutyryl-CoA epimerase / enoyl-CoA isomerase: fadB; 3-hydroxyacyl-CoA dehydrogenase: PSTAA_0117.
Step 8: 3-Oxotetradecanoyl-CoA <=> Lauroyl-CoA + Acetyl-CoA. Lauroyl-CoA + Acetyl-CoA <=> CoA + 3-Oxotetradecanoyl-CoA (R03858, EC 2.3.1.16). Catalysed by acetyl-CoA acyltransferase: fadA, PSTAA_2610.
Step 9: Lauroyl-CoA => 2-trans-Dodecenoyl-CoA. Lauroyl-CoA + FAD <=> 2-trans-Dodecenoyl-CoA + FADH2 (R03857, EC 1.3.8.7, 1.3.99.-). Catalysed by acyl-CoA dehydrogenase: PSTAA_1724, PSTAA_2226, PSTAA_3649; acyl-CoA dehydrogenase: fadE.
Step 10: 2-trans-Dodecenoyl-CoA <=> (S)-3-Hydroxydodecanoyl-CoA. (S)-3-Hydroxydodecanoyl-CoA <=> 2-trans-Dodecenoyl-CoA + H2O (R04170, EC 4.2.1.17). Catalysed by enoyl-CoA hydratase: fadB1x; 3-hydroxyacyl-CoA dehydrogenase / enoyl-CoA hydratase / 3-hydroxybutyryl-CoA epimerase / enoyl-CoA isomerase: fadB.
Step 11: (S)-3-Hydroxydodecanoyl-CoA <=> 3-Oxododecanoyl-CoA. (S)-3-Hydroxydodecanoyl-CoA + NAD+ <=> 3-Oxododecanoyl-CoA + NADH + H+ (R04741, EC 1.1.1.35). Catalysed by 3-hydroxyacyl-CoA dehydrogenase / enoyl-CoA hydratase / 3-hydroxybutyryl-CoA epimerase / enoyl-CoA isomerase: fadB; 3-hydroxyacyl-CoA dehydrogenase: PSTAA_0117.
Step 12: 3-Oxododecanoyl-CoA <=> Decanoyl-CoA + Acetyl-CoA. Decanoyl-CoA + Acetyl-CoA <=> CoA + 3-Oxododecanoyl-CoA (R04742, EC 2.3.1.16). Catalysed by acetyl-CoA acyltransferase: fadA, PSTAA_2610.
Step 13: Decanoyl-CoA => trans-Dec-2-enoyl-CoA. Decanoyl-CoA + FAD <=> trans-Dec-2-enoyl-CoA + FADH2 (R04754, EC 1.3.8.7, 1.3.99.-). Catalysed by acyl-CoA dehydrogenase: PSTAA_1724, PSTAA_2226, PSTAA_3649; acyl-CoA dehydrogenase: fadE.
Step 14: trans-Dec-2-enoyl-CoA <=> (S)-Hydroxydecanoyl-CoA. (S)-Hydroxydecanoyl-CoA <=> trans-Dec-2-enoyl-CoA + H2O (R04744, EC 4.2.1.17). Catalysed by enoyl-CoA hydratase: fadB1x; 3-hydroxyacyl-CoA dehydrogenase / enoyl-CoA hydratase / 3-hydroxybutyryl-CoA epimerase / enoyl-CoA isomerase: fadB.
Step 15: (S)-Hydroxydecanoyl-CoA <=> 3-Oxodecanoyl-CoA. (S)-Hydroxydecanoyl-CoA + NAD+ <=> 3-Oxodecanoyl-CoA + NADH + H+ (R04743, EC 1.1.1.35). Catalysed by 3-hydroxyacyl-CoA dehydrogenase: PSTAA_0117.
Step 16: 3-Oxodecanoyl-CoA <=> Octanoyl-CoA + Acetyl-CoA. Octanoyl-CoA + Acetyl-CoA <=> CoA + 3-Oxodecanoyl-CoA (R03778, EC 2.3.1.16). Catalysed by acetyl-CoA acyltransferase: fadA, PSTAA_2610.
Step 17: Octanoyl-CoA => trans-Oct-2-enoyl-CoA. Octanoyl-CoA + FAD <=> trans-Oct-2-enoyl-CoA + FADH2 (R03777, EC 1.3.8.7, 1.3.99.-). Catalysed by acyl-CoA dehydrogenase: PSTAA_1724, PSTAA_2226, PSTAA_3649; acyl-CoA dehydrogenase: fadE.
Step 18: trans-Oct-2-enoyl-CoA <=> (S)-3-Hydroxyoctanoyl-CoA. (S)-3-Hydroxyoctanoyl-CoA <=> trans-Oct-2-enoyl-CoA + H2O (R04746, EC 4.2.1.17). Catalysed by enoyl-CoA hydratase: fadB1x; 3-hydroxyacyl-CoA dehydrogenase / enoyl-CoA hydratase / 3-hydroxybutyryl-CoA epimerase / enoyl-CoA isomerase: fadB.
Step 19: (S)-3-Hydroxyoctanoyl-CoA <=> 3-Oxooctanoyl-CoA. (S)-3-Hydroxyoctanoyl-CoA + NAD+ <=> 3-Oxooctanoyl-CoA + NADH + H+ (R04745, EC 1.1.1.35). Catalysed by 3-hydroxyacyl-CoA dehydrogenase / enoyl-CoA hydratase / 3-hydroxybutyryl-CoA epimerase / enoyl-CoA isomerase: fadB; 3-hydroxyacyl-CoA dehydrogenase: PSTAA_0117.
Step 20: 3-Oxooctanoyl-CoA <=> Hexanoyl-CoA + Acetyl-CoA. Hexanoyl-CoA + Acetyl-CoA <=> CoA + 3-Oxooctanoyl-CoA (R04747, EC 2.3.1.16). Catalysed by acetyl-CoA acyltransferase: fadA, PSTAA_2610.
Step 21: Hexanoyl-CoA => trans-Hex-2-enoyl-CoA. Hexanoyl-CoA + FAD <=> trans-Hex-2-enoyl-CoA + FADH2 (R04751, EC 1.3.8.1, 1.3.8.7, 1.3.99.-). Catalysed by butyryl-CoA dehydrogenase: PSTAA_1941; acyl-CoA dehydrogenase: PSTAA_1724, PSTAA_2226, PSTAA_3649; acyl-CoA dehydrogenase: fadE.
Step 22: trans-Hex-2-enoyl-CoA <=> (S)-Hydroxyhexanoyl-CoA. (S)-Hydroxyhexanoyl-CoA <=> trans-Hex-2-enoyl-CoA + H2O (R04749, EC 4.2.1.17). Catalysed by enoyl-CoA hydratase: fadB1x; 3-hydroxyacyl-CoA dehydrogenase / enoyl-CoA hydratase / 3-hydroxybutyryl-CoA epimerase / enoyl-CoA isomerase: fadB.
Step 23: (S)-Hydroxyhexanoyl-CoA <=> 3-Oxohexanoyl-CoA. (S)-Hydroxyhexanoyl-CoA + NAD+ <=> 3-Oxohexanoyl-CoA + NADH + H+ (R04748, EC 1.1.1.35). Catalysed by 3-hydroxyacyl-CoA dehydrogenase / enoyl-CoA hydratase / 3-hydroxybutyryl-CoA epimerase / enoyl-CoA isomerase: fadB; 3-hydroxyacyl-CoA dehydrogenase: PSTAA_0117.
Step 24: 3-Oxohexanoyl-CoA <=> Butanoyl-CoA + Acetyl-CoA. Acetyl-CoA + Butanoyl-CoA <=> CoA + 3-Oxohexanoyl-CoA (R01177, EC 2.3.1.16, 2.3.1.9). Catalysed by acetyl-CoA C-acetyltransferase: fadAx (PSTAA_1940), PSTAA_3377; acetyl-CoA acyltransferase: fadA, PSTAA_2610.
Step 25: Butanoyl-CoA <=> Crotonoyl-CoA. Butanoyl-CoA + FAD <=> FADH2 + Crotonoyl-CoA (R01175, EC 1.3.8.1, 1.3.8.7, 1.3.99.-). Catalysed by butyryl-CoA dehydrogenase: PSTAA_1941; acyl-CoA dehydrogenase: PSTAA_1724, PSTAA_2226, PSTAA_3649; acyl-CoA dehydrogenase: fadE.
Step 26: Crotonoyl-CoA <=> (S)-3-Hydroxybutanoyl-CoA. (S)-3-Hydroxybutanoyl-CoA <=> Crotonoyl-CoA + H2O (R03026, EC 4.2.1.17). Catalysed by enoyl-CoA hydratase: fadB1x; 3-hydroxyacyl-CoA dehydrogenase / enoyl-CoA hydratase / 3-hydroxybutyryl-CoA epimerase / enoyl-CoA isomerase: fadB.
Step 27: (S)-3-Hydroxybutanoyl-CoA <=> Acetoacetyl-CoA. (S)-3-Hydroxybutanoyl-CoA + NAD+ <=> Acetoacetyl-CoA + NADH + H+ (R01975, EC 1.1.1.35). Catalysed by 3-hydroxyacyl-CoA dehydrogenase / enoyl-CoA hydratase / 3-hydroxybutyryl-CoA epimerase / enoyl-CoA isomerase: fadB; 3-hydroxyacyl-CoA dehydrogenase: PSTAA_0117.
Step 28: Acetoacetyl-CoA <=> Acetyl-CoA. 2 Acetyl-CoA <=> CoA + Acetoacetyl-CoA (R00238, EC 2.3.1.16, 2.3.1.9). Catalysed by acetyl-CoA C-acetyltransferase: fadAx, PSTAA_3377; acetyl-CoA acyltransferase: fadA, PSTAA_2610.

Fatty acid biosynthesis, initiation (module M00082, partly present):
Step 1: Acetyl-CoA => Malonyl-CoA. ATP + Acetyl-CoA + HCO3- <=> ADP + Orthophosphate + Malonyl-CoA (R00742, EC 6.4.1.2). Catalysed by acetyl-CoA carboxylase, biotin carboxylase subunit: accC (PSTAA_3437); acetyl-CoA carboxylase carboxyl transferase subunit alpha: accA (PSTAA_1576); acetyl-CoA carboxylase carboxyl transferase subunit beta: accD (PSTAA_1798); acetyl-CoA carboxylase biotin carboxyl carrier protein: accB (PSTAA_3436).
Step 2: Malonyl-CoA => Malonyl-[acyl-carrier protein]. Malonyl-CoA + Acyl-carrier protein <=> CoA + Malonyl-[acyl-carrier protein] (R01626, EC 2.3.1.39). Catalysed by [acyl-carrier-protein] S-malonyltransferase: fabD (PSTAA_2744).
Step 3: From the substrate of step 1: Acetyl-CoA => Acetyl-[acyl-carrier protein]. Reaction R01624. No gene is listed for this step.
Step 4: Acetyl-[acyl-carrier protein] + Malonyl-[acyl-carrier protein] => Acetoacetyl-[acp]. Reaction R04355 (fabB, fabF), as in step 1 of module M00083.

Further reactions:
- Hexadecanoic acid => Palmitoyl-CoA. ATP + Hexadecanoic acid + CoA <=> AMP + Palmitoyl-CoA + Diphosphate (R01280, EC 6.2.1.3). Catalysed by long-chain-fatty-acid---CoA ligase: PSTAA_0127, PSTAA_0855, fadD1 (PSTAA_3126), PSTAA_3127.
- Hexadecanoyl-[acp] => 3-Oxostearoyl-[acp]. Hexadecanoyl-[acp] + Malonyl-[acyl-carrier protein] <=> 3-Oxostearoyl-[acp] + Acyl-carrier protein + CO2 (R07762, EC 2.3.1.179, 2.3.1.41). Catalysed by 3-oxoacyl-[acyl-carrier-protein] synthase I: fabB; 3-oxoacyl-[acyl-carrier-protein] synthase II: fabF.
- 3-Oxostearoyl-[acp] => (3R)-3-Hydroxyoctadecanoyl-[acyl-carrier protein]. 3-Oxostearoyl-[acp] + NADPH + H+ <=> (3R)-3-Hydroxyoctadecanoyl-[acyl-carrier protein] + NADP+ (R07763, EC 1.1.1.100). Catalysed by 3-oxoacyl-[acyl-carrier protein] reductase: PSTAA_2030, fabG-1, fabG-2.
- (3R)-3-Hydroxyoctadecanoyl-[acyl-carrier protein] => (2E)-Octadecenoyl-[acp]. (3R)-3-Hydroxyoctadecanoyl-[acyl-carrier protein] <=> (2E)-Octadecenoyl-[acp] + H2O (R07764, EC 2.3.1.-, 4.2.1.-). Catalysed by 3-hydroxyacyl-[acyl-carrier-protein] dehydratase: fabZ.
- (2E)-Octadecenoyl-[acp] => Octadecanoyl-[acyl-carrier protein]. (2E)-Octadecenoyl-[acp] + NADH + H+ <=> Octadecanoyl-[acyl-carrier protein] + NAD+ (R07765, EC 1.3.1.9). Catalysed by enoyl-[acyl-carrier protein] reductase I: PSTAA_2289.
- Links Stearoyl-CoA and Oleoyl-CoA. Stearoyl-CoA + 2 Ferrocytochrome b5 + Oxygen + 2 H+ <=> Oleoyl-CoA + 2 Ferricytochrome b5 + 2 H2O (R02222, EC 1.14.19.1). Catalysed by stearoyl-CoA desaturase (Delta-9 desaturase): PSTAA_0059.

Modules complete in this genome:
- beta-Oxidation, acyl-CoA synthesis (M00086)
- Fatty acid biosynthesis, elongation (M00083)
- beta-Oxidation (M00087)
